One subsystem of 53346.53 (emmamglass/PATHGENN), a genome-scale metabolic model of Enterococcus mundtii: 11 reactions and 19 genes.
The model file names no subsystems; reactions are grouped by the subsystem or pathway that their identifiers have in BiGG, VMH, KEGG or MetaCyc, so a group may be only a fragment of its pathway.
The model names genes by KEGG entries, such as yro:CH64_298. These are probably homologs, not this organism's own genes.

1. 5-amino-6-(5-phosphoribitylamino)uracil phosphatase, EC 3.1.3.-, 3.1.3.104
   5-Amino-6--5-phosphoribitylaminouracil + H2O → Phosphate + 4--1-D-Ribitylamino-5-aminouracil  (cytosol)
   Genes: yro:CH64_298 or vil:CFK37_10160 or lgz:NCTC10812_01789 or bmd:BMD_1929 or bql:LL3_03721 or erm:EYR00_04730 or bthv:CQJ30_07105 or sks:FCN78_12655 or bco:Bcell_4192 or bsia:CWD84_19885 or ble:BleG1_2559 or emu:EMQU_0998

2. 5-amino-6-(D-ribitylamino)uracil butanedionetransferase, EC 2.5.1.78
   4--1-D-Ribitylamino-5-aminouracil + 3-4-dihydroxy-2-butanone4-phosphate → 6-7-Dimethyl-8--1-D-ribityllumazine + 2 H2O + Phosphate + H+  (cytosol)
   Genes: emu:EMQU_2344

3. 6,7-Dimethyl-8-(1-D-ribityl)lumazine:6,7-dimethyl-8-(1-D-ribityl), EC 2.5.1.9
   H+ + 2 6-7-Dimethyl-8--1-D-ribityllumazine → Riboflavin + 4--1-D-Ribitylamino-5-aminouracil  (cytosol)
   Genes: emu:EMQU_2346

4. CTP:riboflavin 5'-phosphotransferase, EC 2.7.1.161
   CTP + Riboflavin ⇌ FMN + CDP  (cytosol)
   Genes: ppac:PAP_07010

5. Fmn Hydrolase, EC 3.1.3.-, 3.1.3.102, 3.1.3.2
   H2O + FMN → Phosphate + H+ + Riboflavin  (cytosol)
   Genes: yro:CH64_298 or lgz:NCTC10812_01789 or erm:EYR00_04730 or sks:FCN78_12655

6. ATP:riboflavin 5'-phosphotransferase, EC 2.7.1.26
   ATP + Riboflavin ⇌ ADP + FMN  (cytosol)
   Genes: emu:EMQU_1670 or sbr:SY1_23010

7. ATP:FMN adenylyltransferase, EC 2.7.7.2
   ATP + FMN → PPi + FAD  (cytosol)
   Genes: emu:EMQU_1670 or sbr:SY1_23010

8. 3,4-Dihydroxy-2-butanone 4-phosphate synthase, EC 4.1.99.12
   D-Ribulose5-phosphate → Formate + H+ + 3-4-dihydroxy-2-butanone4-phosphate  (cytosol)
   Genes: emu:EMQU_2345

9. GTP 7,8-8,9-dihydrolase (diphosphate-forming), EC 3.5.4.25
   3 H2O + GTP → 2,5-Diamino-6-(5'-phosphoribosylamino)-4-pyrimidineone + PPi + Formate + 3 H+  (cytosol)
   Genes: emu:EMQU_2345

10. 2,5-Diamino-6-hydroxy-4-(5-phosphoribosylamino)-pyrimidine 2-aminohydrolase, EC 3.5.4.26
   H2O + H+ + 2,5-Diamino-6-(5'-phosphoribosylamino)-4-pyrimidineone → 5-Amino-6--5-phosphoribosylaminouracil + NH3  (cytosol)
   Genes: emu:EMQU_2347

11. 5-Amino-6-(5-Phosphoribitylamino)Uracil:Nadp+ 1'-Oxidoreductase, EC 1.1.1.193
   NADP + 5-Amino-6--5-phosphoribitylaminouracil ⇌ NADPH + H+ + 5-Amino-6--5-phosphoribosylaminouracil  (cytosol)
   Genes: emu:EMQU_2347

Subsystem: Riboflavin metabolism